4-hydroxymandelate degradation in an organism or community that the file does not name
Subsystem of CA (cumbof/muODE), a genome-scale metabolic model of an organism or community that the file does not name. It holds 3 reactions and 1 gene.

1. 4-hydroxybenzaldehyde:NAD+ oxidoreductase, EC 1.2.1.28
   H2O + NAD + p-Hydroxybenzaldehyde <=> 2 H+ + NADH + 4-Hydroxybenzoate  (cytosol)
   Genes: AAVN02000002_1_54

2. 4-Hydroxybenzaldehyde:NADP+ oxidoreductase, EC 1.2.1.96
   H2O + NADP + p-Hydroxybenzaldehyde <=> 2 H+ + NADPH + 4-Hydroxybenzoate  (cytosol)
   Genes: AAVN02000002_1_54

3. 3-hydroxybenzaldehyde:NAD+ oxidoreductase, EC 1.2.1.28
   H2O + NAD + 3-Hydroxybenzaldehyde <=> 2 H+ + NADH + 3-Hydroxybenzoate  (cytosol)
   Genes: AAVN02000002_1_54